Glycolysis / Gluconeogenesis in an organism or community that the file does not name
Subsystem of lane121s003976_shovill (franciscozorrilla/soil_auxo), a genome-scale metabolic model of an organism or community that the file does not name. It holds 16 reactions and 29 genes.
The model file names no subsystems; reactions are grouped by the subsystem or pathway that their identifiers have in BiGG, VMH, KEGG or MetaCyc, so a group may be only a fragment of its pathway.

1. Enolase, EC 4.2.1.11
   D-Glycerate 2-phosphate <-> H2O + Phosphoenolpyruvate  (cytosol)
   Genes: contig00034_28
   Rhea 10164, 10165; KEGG R00658; MetaNetX MNXR97932

2. Pyruvate kinase, EC 2.7.1.40
   ADP + H+ + Phosphoenolpyruvate -> ATP + Pyruvate  (cytosol)
   Genes: contig00001_188 or contig00004_189 or contig00009_55
   Rhea 18157, 18158; KEGG R00200; MetaNetX MNXR103371

3. L-lactate dehydrogenase, EC 1.1.1.27
   L-Lactate + Nicotinamide adenine dinucleotide <-> H+ + Nicotinamide adenine dinucleotide - reduced + Pyruvate  (cytosol)
   Genes: contig00010_27
   Rhea 23444, 23445; KEGG R00703; MetaNetX MNXR101040

4. Pyruvate dehydrogenase, EC 1.2.1.51, 1.2.4.1, 1.8.1.4, 2.3.1.12
   Coenzyme A + Nicotinamide adenine dinucleotide + Pyruvate -> Acetyl-CoA + CO2 + Nicotinamide adenine dinucleotide - reduced  (cytosol)
   Genes: contig00022_31 or (contig00040_10 and contig00040_7 and contig00040_8 and contig00040_9)
   Rhea 28042, 28043; KEGG R00209; MetaNetX MNXR102425

5. Phosphoenolpyruvate synthase, EC 2.7.9.2
   ATP + H2O + Pyruvate -> AMP + 2 H+ + Phosphoenolpyruvate + Phosphate  (cytosol)
   Genes: contig00068_6 or contig00074_6
   Rhea 11364, 11365; KEGG R00199; MetaNetX MNXR103140

6. Glycine-cleavage complex, EC 1.8.1.4
   Dihydrolipolprotein H2S2X + Nicotinamide adenine dinucleotide -> H+ + Lipoylprotein S2X + Nicotinamide adenine dinucleotide - reduced  (cytosol)
   Genes: contig00022_31 or (contig00073_5 and contig00073_6)
   KEGG R03815; MetaNetX MNXR100069

7. Glucose-1-phosphate adenylyltransferase, EC 2.7.7.27
   ATP + D-Glucose 1-phosphate + H+ -> ADPglucose + Diphosphate  (cytosol)
   Genes: contig00001_397 or contig00001_398 or contig00010_70
   Rhea 12120, 12121; KEGG R00948; MetaNetX MNXR100243

8. Hexokinase (D-glucose:ATP), EC 2.7.1.1, 2.7.1.2
   ATP + D-Glucose -> ADP + D-Glucose 6-phosphate + H+  (cytosol)
   Genes: contig00009_2 or contig00034_41
   Rhea 17825, 17826; KEGG R00299; MetaNetX MNXR100612

9. Glucose-6-phosphate isomerase, EC 5.3.1.9
   D-Glucose 6-phosphate <-> D-Fructose 6-phosphate  (cytosol)
   Genes: contig00015_43
   MetaNetX MNXR102535

10. Phosphofructokinase, EC 2.7.1.11
   ATP + D-Fructose 6-phosphate -> ADP + D-Fructose 1,6-bisphosphate + H+  (cytosol)
   Genes: contig00001_16
   Rhea 16109, 16110; MetaNetX MNXR102507

11. Fructose-bisphosphate aldolase, EC 4.1.2.13
   D-Fructose 1,6-bisphosphate <-> Dihydroxyacetone phosphate + Glyceraldehyde 3-phosphate  (cytosol)
   Genes: contig00023_10
   Rhea 14729, 14730; KEGG R01068; MetaNetX MNXR99459

12. Triose-phosphate isomerase, EC 5.3.1.1
   Dihydroxyacetone phosphate <-> Glyceraldehyde 3-phosphate  (cytosol)
   Genes: contig00034_30
   Rhea 18585, 18586; KEGG R01015; MetaNetX MNXR104918

13. Glyceraldehyde-3-phosphate dehydrogenase, EC 1.2.1.12, 1.2.1.59
   Glyceraldehyde 3-phosphate + Nicotinamide adenine dinucleotide + Phosphate <-> 3-Phospho-D-glyceroyl phosphate + H+ + Nicotinamide adenine dinucleotide - reduced  (cytosol)
   Rhea 10300, 10301; KEGG R01061; MetaNetX MNXR100040

14. Phosphoglycerate kinase, EC 2.7.2.3
   3-Phospho-D-glycerate + ATP <-> 3-Phospho-D-glyceroyl phosphate + ADP  (cytosol)
   Genes: contig00034_31
   Rhea 14801, 14802; KEGG R01512; MetaNetX MNXR102538

15. Fructose-bisphosphatase, EC 3.1.3.11
   D-Fructose 1,6-bisphosphate + H2O -> D-Fructose 6-phosphate + Phosphate  (cytosol)
   Genes: contig00060_5
   Rhea 11064, 11065; MetaNetX MNXR99465

16. Phosphoglycerate mutase, EC 5.4.2.1, 5.4.2.11, 5.4.2.12
   D-Glycerate 2-phosphate <-> 3-Phospho-D-glycerate  (cytosol)
   Genes: contig00005_65 or contig00007_103 or contig00034_29 or contig00070_9
   Rhea 15901, 15902; KEGG R01518; MetaNetX MNXR102547